156978.6 (emmamglass/ProbioticsAndWomensHealth): Fructose and mannose metabolism
Organism: Corynebacterium imitans
14 reactions and 16 genes.
The model file names no subsystems; reactions are grouped by the subsystem or pathway that their identifiers have in BiGG, VMH, KEGG or MetaCyc, so a group may be only a fragment of its pathway.
Gene identifiers with a prefix, such as cgt:cgR_2694, appear to be sequence matches in KEGG and can belong to other species.

reaction | equation | compartment | EC | gene rule | PMID
Mannose-1-Phosphate Guanylyltransferase | D-Mannose1-phosphate + GTP -> GDP-mannose + PPi | cytosol | 2.7.7.13 | cgt:cgR_2694 or cii:CIMIT_02785 | -
D-Allose-6-Phosphate Aldose-Ketose-Isomerase | D-Allose 6-phosphate <-> Allulose 6-phosphate | cytosol | 5.3.1.- | cii:CIMIT_09435 | -
D-Mannose 6-phosphate 1,6-phosphomutase | D-Mannose1-phosphate <-> D-mannose-6-phosphate | cytosol | 5.4.2.8 | cii:CIMIT_02805 | -
D-mannose-6-phosphate aldose-ketose-isomerase | D-mannose-6-phosphate <-> 6-O-phosphonato-beta-D-fructofuranose | cytosol | 5.3.1.8 | ica:Intca_2512 or cii:CIMIT_02815 | -
Diphosphate:Beta-D-Fructose-6-Phosphate 1-Phosphotransferase | 6-O-phosphonato-beta-D-fructofuranose + PPi <-> 1,6-di-O-phosphonato-beta-D-fructofuranose + Phosphate + H+ | cytosol | 2.7.1.90 | cii:CIMIT_05215 | -
ATP:D-fructose 6-phosphotransferase | ATP + D-Fructose <-> ADP + H+ + 6-O-phosphonato-beta-D-fructofuranose | cytosol | 2.7.1.1, 2.7.1.4 | cii:CIMIT_01870 | -
L-Fuculose-1-Phosphate Lactaldehyde-Lyase | L-Fuculose1-phosphate <-> L-Lactaldehyde + Glycerone-phosphate | cytosol | 4.1.2.17 | rpne:NCTC8284_00979 | -
D-Fructose 1-phosphate D-glyceraldehyde-3-phosphate-lyase | D-fructose-1-phosphate <-> D-Glyceraldehyde + Glycerone-phosphate | cytosol | 4.1.2.13 | cii:CIMIT_10555 | -
beta-D-Fructan fructohydrolase | Levan + H2O <-> D-Fructose | cytosol | 3.2.1.80 | marf:CJ739_2575 | -
Protein-N(pai)-phosphohistidine:sugar N(pai)-phosphotransferase | D-Fructose + Protein N-pros-phosphohistidine <-> D-fructose-1-phosphate + Protein histidine | cytosol | 2.7.1.69 | cii:CIMIT_07305 | -
Fructose-1-Phosphate Kinase | ATP + D-fructose-1-phosphate <-> ADP + H+ + D-fructose-1,6-bisphosphate | cytosol | 2.7.1.56 | cii:CIMIT_07300 | -
Protein-N(pai)-phosphohistidine:sugar N(pai)-phosphotransferase | D-Mannitol + Protein N-pros-phosphohistidine <-> 1-O-phosphonato-D-mannitol + Protein histidine | cytosol | 2.7.1.69 | dat:HRM2_08670 | -
L-Fuconate hydro-lyase | L-Fuconate -> 2-Dehydro-3-deoxy-L-fuconate + H2O | cytosol | 4.2.1.68 | cii:CIMIT_11855 | -
L-fucose:NAD+ 1-oxidoreductase | L-Fucose + NAD <-> L-Fucono-1,5-lactone + NADH + H+ | cytosol | 1.1.1.122 | cii:CIMIT_11865 | -